# Cardiolipin Biosynthesis CL(18:0/14:0/16:1(9Z)/18:0) (SMP0211857)

Organism: Homo sapiens
Category: Metabolite Pathway / Metabolic

## Summary
Cardiolipin (CL) is an important component of the inner mitochondrial membrane where it constitutes about 20% of the total lipid composition. It is essential for the optimal function of numerous enzymes that are involved in mitochondrial energy metabolism (Wikipedia). Cardiolipin biosynthesis occurs mainly in the mitochondria, but there also exists an alternative synthesis route for CDP-diacylglycerol that takes place in the endoplasmic reticulum. This second route may supplement this pathway. All membrane-localized enzymes are coloured dark green in the image. First, dihydroxyacetone phosphate (or glycerone phosphate) from glycolysis is used by the cytosolic enzyme glycerol-3-phosphate dehydrogenase [NAD(+)] to synthesize sn-glycerol 3-phosphate. Second, the mitochondrial outer membrane enzyme glycerol-3-phosphate acyltransferase esterifies an acyl-group to the sn-1 position of sn-glycerol 3-phosphate to form 1-acyl-sn-glycerol 3-phosphate (lysophosphatidic acid or LPA). Third, the enzyme 1-acyl-sn-glycerol-3-phosphate acyltransferase converts LPA into phosphatidic acid (PA or 1,2-diacyl-sn-glycerol 3-phosphate) by esterifying an acyl-group to the sn-2 position of the glycerol backbone. PA is then transferred to the inner mitochondrial membrane to continue cardiolipin synthesis. Fourth, magnesium-dependent phosphatidate cytidylyltransferase catalyzes the conversion of PA into CDP-diacylglycerol. Fifth, CDP-diacylglycerol--glycerol-3-phosphate 3-phosphatidyltransferase synthesizes phosphatidylglycerophosphate (PGP). Sixth, phosphatidylglycerophosphatase and protein-tyrosine phosphatase dephosphorylates PGP to form phosphatidylglycerol (PG). Last, cardiolipin synthase catalyzes the synthesis of cardiolipin by transferring a phosphatidyl group from a second CDP-diacylglycerol to PG. It requires a divalent metal cation cofactor.

## Proteins
Glycerol-3-phosphate dehydrogenase [NAD(+)], cytoplasmic (GPD1, P21695); 1-Acyl-sn-glycerol-3-phosphate acyltransferase epsilon (AGPAT5, Q9NUQ2); Phosphatidate cytidylyltransferase 2 (CDS2, O95674); CDP-diacylglycerol--glycerol-3-phosphate 3-phosphatidyltransferase, mitochondrial (PGS1, Q32NB8); Phosphatidylglycerophosphatase and protein-tyrosine phosphatase 1 (PTPMT1, Q8WUK0); Cardiolipin synthase (CRLS1, Q9UJA2); Glycerol-3-phosphate acyltransferase

## Genes in the diagram
GPAM

## Metabolites
CDP-DG(16:1(9Z)/18:0); CDP-DG(18:0/14:0); Coenzyme A; Cytidine monophosphate; Cytidine triphosphate; Dihydroxyacetone phosphate; Glycerol 3-phosphate; Heptadecanoyl-CoA; Hydrogen Ion; LysoPA(18:0/0:0); NAD; NADH; PA(18:0/14:0); PG(16:0/16:0); PGP(18:0/14:0); Phosphate; Pyrophosphate; Tetradecanoyl-CoA ; Water

## Reactions among these elements
1. Dihydroxyacetone phosphate + NADH => Glycerol 3-phosphate + NAD; catalyst: Glycerol-3-phosphate dehydrogenase [NAD(+)], cytoplasmic (GPD1)

## References
PMID 16678169, PMID 21173190, PMID 22409430, PMID 16460752, PMID 24549054, PMID 7772607, PMID 14702039, PMID 17974005